2702.154 (emmamglass/Gardnerella_Pangenome): Pyruvate metabolism
Organism: Gardnerella vaginalis
4 reactions and 4 genes.
The model file names no subsystems; reactions are grouped by the subsystem or pathway that their identifiers have in BiGG, VMH, KEGG or MetaCyc, so a group may be only a fragment of its pathway.
Identifiers like gvg:HMPREF0421_20633 are KEGG genes, often of other species, which seem to stand in for this genome's matching genes.

reaction | equation | compartment | EC | gene rule | PMID
rxn34258_c: Pyruvate Formate Lyase | CoA + Pyruvate <-> Formate + Acetyl-CoA | cytosol | 2.3.1.54 | gvg:HMPREF0421_20633 | -
rxn01667_c: NTP:pyruvate O2-phosphotransferase | NTP + Pyruvate <-> NDP + Phosphoenolpyruvate + H+ | cytosol | 2.7.1.40 | gvg:HMPREF0421_20976 | -
rxn32421_c: Phosphoenolpyruvate Carboxylase | Phosphoenolpyruvate + H2O + CO2 <-> Oxaloacetate + Phosphate + H+ | cytosol | 4.1.1.31 | gvh:HMPREF9231_0029 | -
rxn33079_c: Glyoxalase Ii | (R)-S-Lactoylglutathione + H2O <-> D-Lactate + GSH + H+ | cytosol | 3.1.2.6 | hde:HDEF_2129 | -

Genes: gvh:HMPREF9231_0029, gvg:HMPREF0421_20633, gvg:HMPREF0421_20976, hde:HDEF_2129